Biosynthesis of amino acids - Kitasatospora aureofaciens
KEGG pathway kau01230
Organism: Kitasatospora aureofaciens (Prokaryotes > Bacteria > Actinomycetota > Kitasatospora)
Projected from a reference pathway through KEGG orthologs, so not all of it need apply to this organism.
Class: Pathway map

This map presents a modular architecture of the biosynthesis pathways of twenty amino acids, which may be viewed as consisting of the core part and its extensions. The core part is the KEGG module for conversion of three-carbon compounds from glyceraldehyde-3P to pyruvate, together with the pathways around serine and glycine. This KEGG module is the most conserved one in the KEGG MODULE database and is found in almost all the completely sequenced genomes. The extensions are the pathways containing the reaction modules RM001, RM033, RM032, and RM002 for biosynthesis of branched-chain amino acids (left) and basic amino acids (bottom), and the pathways for biosynthesis of histidine and aromatic amino acids (top right). It is interesting to note that the so-called essential amino acids that cannot be synthesized in human and other organisms generally appear in these extensions. Furthermore, the bottom extension of basic amino acids appears to be most divergent containing multiple pathways for lysine biosynthesis and multiple gene sets for arginine biosynthesis.

Valine/isoleucine biosynthesis, pyruvate => valine / 2-oxobutanoate => isoleucine (module M00019, complete in this genome)
1. Pyruvate => (S)-2-Acetolactate. (S)-2-Acetolactate + CO2 <=> 2 Pyruvate (R00226, EC 2.2.1.6). Catalysed by acetolactate synthase I/II/III large subunit: B6264_06450; acetolactate synthase I/III small subunit: B6264_06445.
2. (S)-2-Acetolactate <=> 3-Hydroxy-3-methyl-2-oxobutanoic acid (R05071, EC 1.1.1.86). Catalysed by ketol-acid reductoisomerase: B6264_06440.
3. 3-Hydroxy-3-methyl-2-oxobutanoic acid => (R)-2,3-Dihydroxy-3-methylbutanoate. (R)-2,3-Dihydroxy-3-methylbutanoate + NADP+ <=> 3-Hydroxy-3-methyl-2-oxobutanoic acid + NADPH + H+ (R04440, EC 1.1.1.86). Catalysed by ketol-acid reductoisomerase: B6264_06440.
* Alternative to steps 2-3: (S)-2-Acetolactate => (R)-2,3-Dihydroxy-3-methylbutanoate. (R)-2,3-Dihydroxy-3-methylbutanoate + NADP+ <=> (S)-2-Acetolactate + NADPH + H+ (R04439, EC 1.1.1.86). Catalysed by ketol-acid reductoisomerase: B6264_06440.
4. (R)-2,3-Dihydroxy-3-methylbutanoate => 3-Methyl-2-oxobutanoic acid. (R)-2,3-Dihydroxy-3-methylbutanoate <=> 3-Methyl-2-oxobutanoic acid + H2O (R04441, EC 4.2.1.9). Catalysed by dihydroxy-acid dehydratase: B6264_13560.
5. 3-Methyl-2-oxobutanoic acid <=> L-Valine. L-Valine + 2-Oxoglutarate <=> 3-Methyl-2-oxobutanoic acid + L-Glutamate (R01214, EC 2.6.1.42). Catalysed by branched-chain amino acid aminotransferase: B6264_06405, B6264_21550.
6. New starting compound: 2-Oxobutanoate => (S)-2-Aceto-2-hydroxybutanoate. Pyruvate + 2-Oxobutanoate <=> (S)-2-Aceto-2-hydroxybutanoate + CO2 (R08648, EC 2.2.1.6). Catalysed by acetolactate synthase I/II/III large subunit: B6264_06450; acetolactate synthase I/III small subunit: B6264_06445.
7. (S)-2-Aceto-2-hydroxybutanoate <=> (R)-3-Hydroxy-3-methyl-2-oxopentanoate (R05069, EC 1.1.1.86). Catalysed by ketol-acid reductoisomerase: B6264_06440.
8. (R)-3-Hydroxy-3-methyl-2-oxopentanoate => (R)-2,3-Dihydroxy-3-methylpentanoate. (R)-2,3-Dihydroxy-3-methylpentanoate + NADP+ <=> (R)-3-Hydroxy-3-methyl-2-oxopentanoate + NADPH + H+ (R05068, EC 1.1.1.86). Catalysed by ketol-acid reductoisomerase: B6264_06440.
9. (R)-2,3-Dihydroxy-3-methylpentanoate => (S)-3-Methyl-2-oxopentanoic acid. (R)-2,3-Dihydroxy-3-methylpentanoate <=> (S)-3-Methyl-2-oxopentanoic acid + H2O (R05070, EC 4.2.1.9). Catalysed by dihydroxy-acid dehydratase: B6264_13560.
10. (S)-3-Methyl-2-oxopentanoic acid <=> L-Isoleucine. L-Isoleucine + 2-Oxoglutarate <=> (S)-3-Methyl-2-oxopentanoic acid + L-Glutamate (R02199, EC 2.6.1.42). Catalysed by branched-chain amino acid aminotransferase: B6264_06405, B6264_21550.

Lysine biosynthesis, succinyl-DAP pathway, aspartate => lysine (module M00016, complete in this genome)
1. L-Aspartate => 4-Phospho-L-aspartate. ATP + L-Aspartate <=> ADP + 4-Phospho-L-aspartate (R00480, EC 2.7.2.4). Catalysed by aspartate kinase: B6264_12565.
2. 4-Phospho-L-aspartate => L-Aspartate 4-semialdehyde. L-Aspartate 4-semialdehyde + Orthophosphate + NADP+ <=> 4-Phospho-L-aspartate + NADPH + H+ (R02291, EC 1.2.1.11). Catalysed by aspartate-semialdehyde dehydrogenase: B6264_12570, B6264_19365.
3. L-Aspartate 4-semialdehyde => (2S,4S)-4-Hydroxy-2,3,4,5-tetrahydrodipicolinate. L-Aspartate 4-semialdehyde + Pyruvate <=> (2S,4S)-4-Hydroxy-2,3,4,5-tetrahydrodipicolinate + H2O (R10147, EC 4.3.3.7). Catalysed by 4-hydroxy-tetrahydrodipicolinate synthase: B6264_16855, B6264_19360.
4. (2S,4S)-4-Hydroxy-2,3,4,5-tetrahydrodipicolinate => 2,3,4,5-Tetrahydrodipicolinate. 2,3,4,5-Tetrahydrodipicolinate + NAD+ + H2O <=> (2S,4S)-4-Hydroxy-2,3,4,5-tetrahydrodipicolinate + NADH + H+ (R04198, EC 1.17.1.8). Catalysed by 4-hydroxy-tetrahydrodipicolinate reductase: B6264_16840. Alternatively: 2,3,4,5-Tetrahydrodipicolinate + NADP+ + H2O <=> (2S,4S)-4-Hydroxy-2,3,4,5-tetrahydrodipicolinate + NADPH + H+ (R04199, EC 1.17.1.8). Catalysed by 4-hydroxy-tetrahydrodipicolinate reductase: B6264_16840.
5. 2,3,4,5-Tetrahydrodipicolinate => N-Succinyl-2-L-amino-6-oxoheptanedioate. Succinyl-CoA + 2,3,4,5-Tetrahydrodipicolinate + H2O <=> CoA + N-Succinyl-2-L-amino-6-oxoheptanedioate (R04365, EC 2.3.1.117). Catalysed by 2,3,4,5-tetrahydropyridine-2,6-dicarboxylate N-succinyltransferase: B6264_16990.
6. N-Succinyl-2-L-amino-6-oxoheptanedioate => N-Succinyl-LL-2,6-diaminoheptanedioate. N-Succinyl-LL-2,6-diaminoheptanedioate + 2-Oxoglutarate <=> N-Succinyl-2-L-amino-6-oxoheptanedioate + L-Glutamate (R04475, EC 2.6.1.17). Catalysed by acetylornithine/N-succinyldiaminopimelate aminotransferase: B6264_21435; N-succinyldiaminopimelate aminotransferase: B6264_04985.
7. N-Succinyl-LL-2,6-diaminoheptanedioate => LL-2,6-Diaminoheptanedioate. N-Succinyl-LL-2,6-diaminoheptanedioate + H2O <=> Succinate + LL-2,6-Diaminoheptanedioate (R02734, EC 3.5.1.18). Catalysed by succinyl-diaminopimelate desuccinylase: B6264_07870.
8. LL-2,6-Diaminoheptanedioate <=> meso-2,6-Diaminoheptanedioate (R02735, EC 5.1.1.7). Catalysed by diaminopimelate epimerase: B6264_05725.
9. meso-2,6-Diaminoheptanedioate => L-Lysine. meso-2,6-Diaminoheptanedioate <=> L-Lysine + CO2 (R00451, EC 4.1.1.20). Catalysed by diaminopimelate decarboxylase: B6264_07065, B6264_22855.

Methionine biosynthesis, aspartate => homoserine => methionine (module M00017, complete in this genome)
1. L-Aspartate => 4-Phospho-L-aspartate. Reaction R00480 (B6264_12565), as in step 1 of module M00016.
2. 4-Phospho-L-aspartate => L-Aspartate 4-semialdehyde. Reaction R02291 (B6264_12570, B6264_19365), as in step 2 of module M00016.
3. L-Aspartate 4-semialdehyde => L-Homoserine. L-Homoserine + NAD+ <=> L-Aspartate 4-semialdehyde + NADH + H+ (R01773, EC 1.1.1.3). Catalysed by homoserine dehydrogenase: B6264_07060. Alternatively: L-Homoserine + NADP+ <=> L-Aspartate 4-semialdehyde + NADPH + H+ (R01775, EC 1.1.1.3). Catalysed by homoserine dehydrogenase: B6264_07060.
4. L-Homoserine => O-Succinyl-L-homoserine. Succinyl-CoA + L-Homoserine <=> CoA + O-Succinyl-L-homoserine (R01777, EC 2.3.1.46). Catalysed by homoserine O-acetyltransferase/O-succinyltransferase: B6264_26730.
5. O-Succinyl-L-homoserine => L-Cystathionine. O-Succinyl-L-homoserine + L-Cysteine <=> L-Cystathionine + Succinate (R03260, EC 2.5.1.48). Catalysed by cystathionine gamma-synthase: B6264_08355.
6. From the product of step 3: L-Homoserine => O-Phospho-L-homoserine. ATP + L-Homoserine <=> ADP + O-Phospho-L-homoserine (R01771, EC 2.7.1.39). Catalysed by homoserine kinase: B6264_07050.
7. O-Phospho-L-homoserine => L-Cystathionine. Reaction R13363. No gene is listed for this step.
8. L-Cystathionine => L-Homocysteine. L-Cystathionine + H2O <=> L-Homocysteine + Ammonia + Pyruvate (R01286, EC 4.4.1.13). Catalysed by cysteine-S-conjugate beta-lyase: B6264_00770.
9. L-Homocysteine => L-Methionine. 5-Methyltetrahydrofolate + L-Homocysteine <=> Tetrahydrofolate + L-Methionine (R00946, EC 2.1.1.13). Catalysed by 5-methyltetrahydrofolate--homocysteine methyltransferase: B6264_21000.

Histidine biosynthesis, PRPP => histidine (module M00026, complete in this genome)
1. 5-Phospho-alpha-D-ribose 1-diphosphate => 1-(5-Phospho-D-ribosyl)-ATP. 1-(5-Phospho-D-ribosyl)-ATP + Diphosphate <=> ATP + 5-Phospho-alpha-D-ribose 1-diphosphate (R01071, EC 2.4.2.17). Catalysed by ATP phosphoribosyltransferase: B6264_23320.
2. 1-(5-Phospho-D-ribosyl)-ATP => Phosphoribosyl-AMP. 1-(5-Phospho-D-ribosyl)-ATP + H2O <=> Phosphoribosyl-AMP + Diphosphate (R04035, EC 3.6.1.31). Catalysed by phosphoribosyl-ATP pyrophosphohydrolase: B6264_23315.
3. Phosphoribosyl-AMP => 5-(5-Phospho-D-ribosylaminoformimino)-1-(5-phosphoribosyl)-imidazole-4-carboxamide. Phosphoribosyl-AMP + H2O <=> 5-(5-Phospho-D-ribosylaminoformimino)-1-(5-phosphoribosyl)-imidazole-4-carboxamide (R04037, EC 3.5.4.19). Catalysed by phosphoribosyl-AMP cyclohydrolase: B6264_19460.
4. 5-(5-Phospho-D-ribosylaminoformimino)-1-(5-phosphoribosyl)-imidazole-4-carboxamide <=> N-(5'-Phospho-D-1'-ribulosylformimino)-5-amino-1-(5''-phospho-D-ribosyl)-4-imidazolecarboxamide (R04640, EC 5.3.1.16). Catalysed by phosphoribosyl isomerase A: B6264_19425.
5. N-(5'-Phospho-D-1'-ribulosylformimino)-5-amino-1-(5''-phospho-D-ribosyl)-4-imidazolecarboxamide => D-erythro-1-(Imidazol-4-yl)glycerol 3-phosphate. N-(5'-Phospho-D-1'-ribulosylformimino)-5-amino-1-(5''-phospho-D-ribosyl)-4-imidazolecarboxamide + L-Glutamine <=> D-erythro-1-(Imidazol-4-yl)glycerol 3-phosphate + 1-(5'-Phosphoribosyl)-5-amino-4-imidazolecarboxamide + L-Glutamate (R04558, EC 4.3.2.10). Catalysed by imidazole glycerol-phosphate synthase subunit HisF: B6264_19435; imidazole glycerol-phosphate synthase subunit HisH: B6264_19420.
6. D-erythro-1-(Imidazol-4-yl)glycerol 3-phosphate => 3-(Imidazol-4-yl)-2-oxopropyl phosphate. D-erythro-1-(Imidazol-4-yl)glycerol 3-phosphate <=> 3-(Imidazol-4-yl)-2-oxopropyl phosphate + H2O (R03457, EC 4.2.1.19). Catalysed by imidazoleglycerol-phosphate dehydratase: B6264_19415.
7. 3-(Imidazol-4-yl)-2-oxopropyl phosphate => L-Histidinol phosphate. L-Histidinol phosphate + 2-Oxoglutarate <=> 3-(Imidazol-4-yl)-2-oxopropyl phosphate + L-Glutamate (R03243, EC 2.6.1.9). Catalysed by histidinol-phosphate aminotransferase: B6264_04125, B6264_11100, B6264_19410, B6264_28355.
8. L-Histidinol phosphate => L-Histidinol. L-Histidinol phosphate + H2O <=> L-Histidinol + Orthophosphate (R03013, EC 3.1.3.15). Catalysed by histidinol-phosphatase: B6264_07535.
9. L-Histidinol => L-Histidinal. L-Histidinol + NAD+ <=> L-Histidinal + NADH + H+ (R03012, EC 1.1.1.23). Catalysed by histidinol dehydrogenase: B6264_19405.
10. L-Histidinal => L-Histidine. L-Histidinal + H2O + NAD+ <=> L-Histidine + NADH + H+ (R01163, EC 1.1.1.23). Catalysed by histidinol dehydrogenase: B6264_19405.

Glycolysis, core module involving three-carbon compounds (module M00002, complete in this genome)
1. Glycerone phosphate <=> D-Glyceraldehyde 3-phosphate. D-Glyceraldehyde 3-phosphate <=> Glycerone phosphate (R01015, EC 5.3.1.1). Catalysed by triosephosphate isomerase (TIM): B6264_04525.
2. D-Glyceraldehyde 3-phosphate <=> 3-Phospho-D-glyceroyl phosphate. D-Glyceraldehyde 3-phosphate + Orthophosphate + NAD+ <=> 3-Phospho-D-glyceroyl phosphate + NADH + H+ (R01061, EC 1.2.1.12). Catalysed by glyceraldehyde 3-phosphate dehydrogenase (phosphorylating): B6264_02480, B6264_04535.
3. 3-Phospho-D-glyceroyl phosphate <=> 3-Phospho-D-glycerate. ATP + 3-Phospho-D-glycerate <=> ADP + 3-Phospho-D-glyceroyl phosphate (R01512, EC 2.7.2.3). Catalysed by phosphoglycerate kinase: B6264_04530.
4. 3-Phospho-D-glycerate <=> 2-Phospho-D-glycerate. 2-Phospho-D-glycerate <=> 3-Phospho-D-glycerate (R01518, EC 5.4.2.11). Catalysed by 2,3-bisphosphoglycerate-dependent phosphoglycerate mutase: B6264_13200; 2,3-bisphosphoglycerate-dependent phosphoglycerate mutase: B6264_02750, B6264_26445.
5. 2-Phospho-D-glycerate <=> Phosphoenolpyruvate. 2-Phospho-D-glycerate <=> Phosphoenolpyruvate + H2O (R00658, EC 4.2.1.11). Catalysed by enolase 1/2/3: B6264_08450.
6. Phosphoenolpyruvate => Pyruvate. ATP + Pyruvate <=> ADP + Phosphoenolpyruvate (R00200, EC 2.7.1.40). Catalysed by pyruvate kinase: B6264_06775, B6264_19585.

Ornithine biosynthesis, glutamate => ornithine (module M00028, complete in this genome)
1. L-Glutamate => N-Acetyl-L-glutamate. Acetyl-CoA + L-Glutamate <=> CoA + N-Acetyl-L-glutamate (R00259, EC 2.3.1.1). Catalysed by amino-acid N-acetyltransferase: B6264_13445; glutamate N-acetyltransferase / amino-acid N-acetyltransferase: B6264_21425, B6264_26735, B6264_29410; N-acetylglutamate synthase: B6264_07895.
2. N-Acetyl-L-glutamate => N-Acetyl-L-glutamate 5-phosphate. ATP + N-Acetyl-L-glutamate <=> ADP + N-Acetyl-L-glutamate 5-phosphate (R02649, EC 2.7.2.8). Catalysed by acetylglutamate kinase: B6264_21430.
3. N-Acetyl-L-glutamate 5-phosphate => N-Acetyl-L-glutamate 5-semialdehyde. N-Acetyl-L-glutamate 5-semialdehyde + Orthophosphate + NADP+ <=> N-Acetyl-L-glutamate 5-phosphate + NADPH + H+ (R03443, EC 1.2.1.38). Catalysed by N-acetyl-gamma-glutamyl-phosphate reductase: B6264_21420.
4. N-Acetyl-L-glutamate 5-semialdehyde => N-Acetylornithine. N-Acetylornithine + 2-Oxoglutarate <=> N-Acetyl-L-glutamate 5-semialdehyde + L-Glutamate (R02283, EC 2.6.1.11). Catalysed by acetylornithine/N-succinyldiaminopimelate aminotransferase: B6264_21435.
5. N-Acetylornithine => L-Ornithine. N-Acetylornithine + L-Glutamate <=> L-Ornithine + N-Acetyl-L-glutamate (R02282, EC 2.3.1.35). Catalysed by glutamate N-acetyltransferase / amino-acid N-acetyltransferase: B6264_21425, B6264_26735, B6264_29410.

Pentose phosphate pathway, non-oxidative phase, fructose-6P => ribose-5P (module M00007, complete in this genome)
1. D-Fructose 6-phosphate + D-Glyceraldehyde 3-phosphate <=> D-Erythrose 4-phosphate + D-Xylulose 5-phosphate (R01067, EC 2.2.1.1). Catalysed by transketolase: B6264_04490, B6264_19850, B6264_19855.
2. D-Erythrose 4-phosphate + D-Fructose 6-phosphate <=> Sedoheptulose 7-phosphate + D-Glyceraldehyde 3-phosphate. Sedoheptulose 7-phosphate + D-Glyceraldehyde 3-phosphate <=> D-Erythrose 4-phosphate + D-Fructose 6-phosphate (R08575, EC 2.2.1.2). Catalysed by transaldolase: B6264_04495.
3. Sedoheptulose 7-phosphate + D-Glyceraldehyde 3-phosphate <=> D-Ribose 5-phosphate + D-Xylulose 5-phosphate (R01641, EC 2.2.1.1). Catalysed by transketolase: B6264_04490, B6264_19850, B6264_19855.
4. D-Xylulose 5-phosphate <=> D-Ribulose 5-phosphate. D-Ribulose 5-phosphate <=> D-Xylulose 5-phosphate (R01529, EC 5.1.3.1). Catalysed by ribulose-phosphate 3-epimerase: B6264_22125.
5. D-Ribulose 5-phosphate <=> D-Ribose 5-phosphate. D-Ribose 5-phosphate <=> D-Ribulose 5-phosphate (R01056, EC 5.3.1.6). Catalysed by ribose 5-phosphate isomerase B: B6264_17065.

Serine biosynthesis, glycerate-3P => serine (module M00020, complete in this genome)
1. 3-Phospho-D-glycerate <=> 3-Phosphonooxypyruvate. 3-Phospho-D-glycerate + NAD+ <=> 3-Phosphonooxypyruvate + NADH + H+ (R01513, EC 1.1.1.95). Catalysed by D-3-phosphoglycerate dehydrogenase / 2-oxoglutarate reductase: B6264_06435.
2. 3-Phosphonooxypyruvate <=> O-Phospho-L-serine. O-Phospho-L-serine + 2-Oxoglutarate <=> 3-Phosphonooxypyruvate + L-Glutamate (R04173, EC 2.6.1.52). Catalysed by phosphoserine aminotransferase: B6264_09345.
3. O-Phospho-L-serine => L-Serine. O-Phospho-L-serine + H2O <=> L-Serine + Orthophosphate (R00582, EC 3.1.3.3). Catalysed by phosphoserine phosphatase: B6264_03760.

Citrate cycle, first carbon oxidation, oxaloacetate => 2-oxoglutarate (module M00010, complete in this genome)
1. Oxaloacetate + Acetyl-CoA => Citrate. Citrate + CoA <=> Acetyl-CoA + H2O + Oxaloacetate (R00351, EC 2.3.3.1). Catalysed by citrate synthase: B6264_05285, B6264_09340.
2. Citrate => Isocitrate. Citrate <=> cis-Aconitate + H2O (R01325, EC 4.2.1.3). Catalysed by aconitate hydratase: B6264_17040. Then: Isocitrate <=> cis-Aconitate + H2O (R01900, EC 4.2.1.3). Catalysed by aconitate hydratase: B6264_17040. Alternatively: Citrate <=> Isocitrate (R01324, EC 4.2.1.3). Catalysed by aconitate hydratase: B6264_17040.
3. Isocitrate => 2-Oxoglutarate. Isocitrate + NADP+ <=> Oxalosuccinate + NADPH + H+ (R01899, EC 1.1.1.42). Catalysed by isocitrate dehydrogenase: B6264_27925. Then: Oxalosuccinate <=> 2-Oxoglutarate + CO2 (R00268, EC 1.1.1.42). Catalysed by isocitrate dehydrogenase: B6264_27925. Alternatively: Isocitrate + NADP+ <=> 2-Oxoglutarate + CO2 + NADPH + H+ (R00267, EC 1.1.1.42). Catalysed by isocitrate dehydrogenase: B6264_27925.

Proline biosynthesis, glutamate => proline (module M00015, complete in this genome)
1. L-Glutamate => L-Glutamyl 5-phosphate. ATP + L-Glutamate <=> ADP + L-Glutamyl 5-phosphate (R00239, EC 2.7.2.11). Catalysed by glutamate 5-kinase: B6264_17230.
2. L-Glutamyl 5-phosphate => L-Glutamate 5-semialdehyde. L-Glutamate 5-semialdehyde + Orthophosphate + NADP+ <=> L-Glutamyl 5-phosphate + NADPH + H+ (R03313, EC 1.2.1.41). Catalysed by glutamate-5-semialdehyde dehydrogenase: B6264_17240.
3. L-Glutamate 5-semialdehyde => (S)-1-Pyrroline-5-carboxylate. L-Glutamate 5-semialdehyde <=> (S)-1-Pyrroline-5-carboxylate + H2O (R03314). Non-enzymatic.
4. (S)-1-Pyrroline-5-carboxylate => L-Proline. L-Proline + NADP+ <=> (S)-1-Pyrroline-5-carboxylate + NADPH + H+ (R01251, EC 1.5.1.2). Catalysed by pyrroline-5-carboxylate reductase: B6264_13580.

Arginine biosynthesis, ornithine => arginine (module M00844, complete in this genome)
1. Carbamoyl phosphate + L-Ornithine => L-Citrulline. Carbamoyl phosphate + L-Ornithine <=> Orthophosphate + L-Citrulline (R01398, EC 2.1.3.3). Catalysed by ornithine carbamoyltransferase: B6264_17005.
2. L-Citrulline + L-Aspartate => N-(L-Arginino)succinate. ATP + L-Citrulline + L-Aspartate <=> AMP + Diphosphate + N-(L-Arginino)succinate (R01954, EC 6.3.4.5). Catalysed by argininosuccinate synthase: B6264_29325.
3. N-(L-Arginino)succinate => L-Arginine + Fumarate. N-(L-Arginino)succinate <=> Fumarate + L-Arginine (R01086, EC 4.3.2.1). Catalysed by argininosuccinate lyase: B6264_21445.

Cysteine biosynthesis, serine => cysteine (module M00021, complete in this genome)
1. L-Serine => O-Acetyl-L-serine. L-Serine + Acetyl-CoA <=> O-Acetyl-L-serine + CoA (R00586, EC 2.3.1.30). Catalysed by serine O-acetyltransferase: B6264_15325.
2. O-Acetyl-L-serine + Hydrogen sulfide => L-Cysteine. O-Acetyl-L-serine + Hydrogen sulfide <=> L-Cysteine + Acetate (R00897, EC 2.5.1.47). Catalysed by cysteine synthase: B6264_00125.

Shikimate pathway, phosphoenolpyruvate + erythrose-4P => chorismate (module M00022, partly present)
1. Phosphoenolpyruvate + D-Erythrose 4-phosphate => 2-Dehydro-3-deoxy-D-arabino-heptonate 7-phosphate. Phosphoenolpyruvate + D-Erythrose 4-phosphate + H2O <=> 2-Dehydro-3-deoxy-D-arabino-heptonate 7-phosphate + Orthophosphate (R01826, EC 2.5.1.54). Catalysed by 3-deoxy-7-phosphoheptulonate synthase: B6264_12420, B6264_19065.
2. 2-Dehydro-3-deoxy-D-arabino-heptonate 7-phosphate => 3-Dehydroquinate. 2-Dehydro-3-deoxy-D-arabino-heptonate 7-phosphate <=> 3-Dehydroquinate + Orthophosphate (R03083, EC 4.2.3.4). Catalysed by 3-dehydroquinate synthase: B6264_21815.
3. 3-Dehydroquinate => 3-Dehydroshikimate. 3-Dehydroquinate <=> 3-Dehydroshikimate + H2O (R03084, EC 4.2.1.10). Catalysed by 3-dehydroquinate dehydratase II: B6264_21820.
4. 3-Dehydroshikimate => Shikimate. Reaction R02413. No gene is listed for this step.
5. Shikimate => Shikimate 3-phosphate. ATP + Shikimate <=> ADP + Shikimate 3-phosphate (R02412, EC 2.7.1.71). Catalysed by shikimate kinase: B6264_21810.
6. Shikimate 3-phosphate => 5-O-(1-Carboxyvinyl)-3-phosphoshikimate. Phosphoenolpyruvate + Shikimate 3-phosphate <=> Orthophosphate + 5-O-(1-Carboxyvinyl)-3-phosphoshikimate (R03460, EC 2.5.1.19). Catalysed by 3-phosphoshikimate 1-carboxyvinyltransferase: B6264_07520.
7. 5-O-(1-Carboxyvinyl)-3-phosphoshikimate => Chorismate. 5-O-(1-Carboxyvinyl)-3-phosphoshikimate <=> Chorismate + Orthophosphate (R01714, EC 4.2.3.5). Catalysed by chorismate synthase: B6264_21805.

Tryptophan biosynthesis, chorismate => tryptophan (module M00023, partly present)
1. Chorismate => Anthranilate. Chorismate + Ammonia <=> Anthranilate + Pyruvate + H2O (R00985, EC 4.1.3.27). Catalysed by anthranilate synthase component I: B6264_19465. Alternatively: Chorismate + L-Glutamine <=> Anthranilate + Pyruvate + L-Glutamate (R00986, EC 4.1.3.27). Catalysed by anthranilate synthase component I: B6264_19465.
2. Anthranilate => N-(5-Phospho-D-ribosyl)anthranilate. N-(5-Phospho-D-ribosyl)anthranilate + Diphosphate <=> Anthranilate + 5-Phospho-alpha-D-ribose 1-diphosphate (R01073, EC 2.4.2.18). Catalysed by anthranilate phosphoribosyltransferase: B6264_18945.
3. N-(5-Phospho-D-ribosyl)anthranilate <=> 1-(2-Carboxyphenylamino)-1-deoxy-D-ribulose 5-phosphate (R03509, EC 5.3.1.24). Catalysed by phosphoribosyl isomerase A: B6264_19425.
4. 1-(2-Carboxyphenylamino)-1-deoxy-D-ribulose 5-phosphate => Indoleglycerol phosphate. 1-(2-Carboxyphenylamino)-1-deoxy-D-ribulose 5-phosphate <=> Indoleglycerol phosphate + CO2 + H2O (R03508, EC 4.1.1.48). Catalysed by indole-3-glycerol phosphate synthase: B6264_19490.
5. Indoleglycerol phosphate => L-Tryptophan. L-Serine + Indoleglycerol phosphate <=> L-Tryptophan + D-Glyceraldehyde 3-phosphate + H2O (R02722, EC 4.2.1.20). Catalysed by tryptophan synthase alpha chain: B6264_19500; tryptophan synthase beta chain: B6264_19495.

Phenylalanine biosynthesis, chorismate => phenylpyruvate => phenylalanine (module M00024, partly present)
1. Chorismate <=> Prephenate (R01715, EC 5.4.99.5). Catalysed by chorismate mutase: B6264_16255; chorismate mutase: B6264_25215.
2. Prephenate => Phenylpyruvate. Prephenate <=> Phenylpyruvate + H2O + CO2 (R01373, EC 4.2.1.51). Catalysed by prephenate dehydratase: B6264_10930.
3. Phenylpyruvate => L-Phenylalanine. L-Phenylalanine + 2-Oxoglutarate <=> Phenylpyruvate + L-Glutamate (R00694, EC 2.6.1.1, 2.6.1.9). Catalysed by aspartate aminotransferase: B6264_14090; histidinol-phosphate aminotransferase: B6264_04125, B6264_11100, B6264_19410, B6264_28355.

Tyrosine biosynthesis, chorismate => HPP => tyrosine (module M00025, partly present)
1. Chorismate => Prephenate. Reaction R01715 (B6264_16255, B6264_25215), as in step 1 of module M00024.
2. Prephenate => 3-(4-Hydroxyphenyl)pyruvate. Prephenate + NAD+ <=> 3-(4-Hydroxyphenyl)pyruvate + CO2 + NADH + H+ (R01728, EC 1.3.1.12). Catalysed by prephenate dehydrogenase: B6264_03530.
3. 3-(4-Hydroxyphenyl)pyruvate => L-Tyrosine. L-Tyrosine + 2-Oxoglutarate <=> 3-(4-Hydroxyphenyl)pyruvate + L-Glutamate (R00734, EC 2.6.1.1, 2.6.1.9). Catalysed by aspartate aminotransferase: B6264_14090; histidinol-phosphate aminotransferase: B6264_04125, B6264_11100, B6264_19410, B6264_28355.

Isoleucine biosynthesis, pyruvate => 2-oxobutanoate (module M00535, partly present)
1. Pyruvate => (R)-2-Methylmalate. Reaction R07399. No gene is listed for this step.
2. (R)-2-Methylmalate => 2-Methylmaleate. (R)-2-Methylmalate <=> 2-Methylmaleate + H2O (R03896, EC 4.2.1.35). Catalysed by 3-isopropylmalate/(R)-2-methylmalate dehydratase large subunit: B6264_04995, B6264_06310; 3-isopropylmalate/(R)-2-methylmalate dehydratase small subunit: B6264_04990, B6264_06305.
3. 2-Methylmaleate => D-erythro-3-Methylmalate. 2-Methylmaleate + H2O <=> D-erythro-3-Methylmalate (R03898, EC 4.2.1.35). Catalysed by 3-isopropylmalate/(R)-2-methylmalate dehydratase large subunit: B6264_04995, B6264_06310; 3-isopropylmalate/(R)-2-methylmalate dehydratase small subunit: B6264_04990, B6264_06305.
4. D-erythro-3-Methylmalate => 2-Oxobutanoate. 2-Oxobutanoate + CO2 + NADH + H+ <=> D-erythro-3-Methylmalate + NAD+ (R00994, EC 1.1.1.85). Catalysed by 3-isopropylmalate dehydrogenase: B6264_04980, B6264_06410.

Formaldehyde assimilation, ribulose monophosphate pathway (module M00345, partly present)
1. D-Ribulose 5-phosphate + Formaldehyde <=> D-arabino-Hex-3-ulose 6-phosphate. Reaction R05338. No gene is listed for this step.
2. D-arabino-Hex-3-ulose 6-phosphate <=> D-Fructose 6-phosphate. Reaction R05339. No gene is listed for this step.
3. D-Fructose 6-phosphate <=> D-Fructose 1,6-bisphosphate. ATP + D-Fructose 6-phosphate <=> ADP + D-Fructose 1,6-bisphosphate (R00756, EC 2.7.1.11). Catalysed by ATP-dependent phosphofructokinase / diphosphate-dependent phosphofructokinase: B6264_06250, B6264_27995.
4. D-Fructose 1,6-bisphosphate <=> D-Glyceraldehyde 3-phosphate. D-Fructose 1,6-bisphosphate <=> Glycerone phosphate + D-Glyceraldehyde 3-phosphate (R01068, EC 4.1.2.13). Catalysed by fructose-bisphosphate aldolase, class II: B6264_11870.

Further reactions
* L-Threonine => 2-Oxobutanoate. L-Threonine <=> 2-Oxobutanoate + Ammonia (R00996, EC 4.3.1.19). Catalysed by threonine dehydratase: B6264_08345, B6264_13860, B6264_27900.
* L-Methionine => S-Adenosyl-L-methionine. Orthophosphate + Diphosphate + S-Adenosyl-L-methionine <=> ATP + L-Methionine + H2O (R00177, EC 2.5.1.6). Catalysed by S-adenosylmethionine synthetase: B6264_21945.
* S-Adenosyl-L-homocysteine => S-Ribosyl-L-homocysteine. S-Adenosyl-L-homocysteine + H2O <=> S-Ribosyl-L-homocysteine + Adenine (R00194, EC 3.2.2.9). Catalysed by adenosylhomocysteine nucleosidase: B6264_05105.
* O-Phospho-L-homoserine => L-Threonine. O-Phospho-L-homoserine + H2O <=> L-Threonine + Orthophosphate (R01466, EC 4.2.3.1). Catalysed by threonine synthase: B6264_07055, B6264_09645, B6264_24360.
* L-Arogenate => L-Phenylalanine. L-Arogenate <=> L-Phenylalanine + H2O + CO2 (R00691, EC 4.2.1.51). Catalysed by prephenate dehydratase: B6264_10930.
* L-Serine + L-Homocysteine => L-Cystathionine. L-Serine + L-Homocysteine <=> L-Cystathionine + H2O (R01290, EC 4.2.1.22). Catalysed by cystathionine beta-synthase: B6264_08385, B6264_22075.
* D-Ribose 5-phosphate => 5-Phospho-alpha-D-ribose 1-diphosphate. ATP + D-Ribose 5-phosphate <=> AMP + 5-Phospho-alpha-D-ribose 1-diphosphate (R01049, EC 2.7.6.1). Catalysed by ribose-phosphate pyrophosphokinase: B6264_08550.
* L-Aspartate 4-semialdehyde => L-2,4-Diaminobutanoate. L-Glutamate + L-Aspartate 4-semialdehyde <=> 2-Oxoglutarate + L-2,4-Diaminobutanoate (R06977, EC 2.6.1.76). Catalysed by diaminobutyrate-2-oxoglutarate transaminase: B6264_01480.
* 3-Methyl-2-oxobutanoic acid => alpha-Isopropylmalate. alpha-Isopropylmalate + CoA <=> Acetyl-CoA + 3-Methyl-2-oxobutanoic acid + H2O (R01213, EC 2.3.3.13). Catalysed by 2-isopropylmalate synthase: B6264_02235, B6264_05000, B6264_06400, B6264_17510.
* alpha-Isopropylmalate => (2R,3S)-3-Isopropylmalate. (2R,3S)-3-Isopropylmalate <=> alpha-Isopropylmalate (R10170, EC 4.2.1.33). Catalysed by 3-isopropylmalate/(R)-2-methylmalate dehydratase large subunit: B6264_04995, B6264_06310; 3-isopropylmalate/(R)-2-methylmalate dehydratase small subunit: B6264_04990, B6264_06305.
* (2R,3S)-3-Isopropylmalate => 4-Methyl-2-oxopentanoate. (2R,3S)-3-Isopropylmalate + NAD+ <=> 4-Methyl-2-oxopentanoate + CO2 + NADH + H+ (R10052, EC 1.1.1.85). Catalysed by 3-isopropylmalate dehydrogenase: B6264_04980, B6264_06410.
* L-Aspartate <=> Oxaloacetate. L-Aspartate + 2-Oxoglutarate <=> Oxaloacetate + L-Glutamate (R00355, EC 2.6.1.1). Catalysed by aspartate aminotransferase: B6264_14090.
* L-Aspartate => L-Asparagine. ATP + L-Aspartate + L-Glutamine + H2O <=> AMP + Diphosphate + L-Asparagine + L-Glutamate (R00578, EC 6.3.5.4). Catalysed by asparagine synthase (glutamine-hydrolysing): B6264_03075, B6264_18505, B6264_25310, B6264_28045.
* L-Glutamate => L-Glutamine. ATP + L-Glutamate + Ammonia <=> ADP + Orthophosphate + L-Glutamine (R00253, EC 6.3.1.2). Catalysed by glutamine synthetase: B6264_03975, B6264_04145, B6264_18610, B6264_18715, B6264_21275, B6264_25110.
* L-Glutamine => L-Glutamate. 2 L-Glutamate + NADP+ <=> L-Glutamine + 2-Oxoglutarate + NADPH + H+ (R00114, EC 1.4.1.13). Catalysed by glutamate synthase (NADPH) large chain: B6264_19530; glutamate synthase (NADPH) small chain: gltD (B6264_19535).
* L-Threonine <=> Glycine. L-Threonine <=> Glycine + Acetaldehyde (R00751, EC 4.1.2.48). Catalysed by threonine aldolase: B6264_00280, B6264_22965.
* Glycine <=> L-Serine. 5,10-Methylenetetrahydrofolate + Glycine + H2O <=> Tetrahydrofolate + L-Serine (R00945, EC 2.1.2.1). Catalysed by glycine hydroxymethyltransferase: B6264_00635, B6264_06635, B6264_07010, B6264_26770.
* L-Serine => Pyruvate. L-Serine <=> Pyruvate + Ammonia (R00220, EC 4.3.1.17, 4.3.1.19). Catalysed by L-serine dehydratase: B6264_06640; threonine dehydratase: B6264_08345, B6264_13860, B6264_27900.
* 2-Oxoglutarate <=> L-Glutamate. L-Alanine + 2-Oxoglutarate <=> Pyruvate + L-Glutamate (R00258, EC 2.6.1.2). Catalysed by alanine-synthesizing transaminase: B6264_08245, B6264_20295.
* (S)-1-Pyrroline-5-carboxylate => L-Proline. L-Proline + NAD+ <=> (S)-1-Pyrroline-5-carboxylate + NADH + H+ (R01248, EC 1.5.1.2). Catalysed by pyrroline-5-carboxylate reductase: B6264_13580.
* O-Phospho-L-serine => L-Cysteine. O-Phospho-L-serine + Hydrogen sulfide <=> L-Cysteine + Orthophosphate (R07274, EC 2.5.1.47). Catalysed by cysteine synthase: B6264_00125.
* L-Histidinol => L-Histidine. L-Histidinol + 2 NAD+ + H2O <=> L-Histidine + 2 NADH + 2 H+ (R01158, EC 1.1.1.23). Catalysed by histidinol dehydrogenase: B6264_19405.
* L-Leucine <=> 4-Methyl-2-oxopentanoate. L-Leucine + 2-Oxoglutarate <=> 4-Methyl-2-oxopentanoate + L-Glutamate (R01090, EC 2.6.1.42). Catalysed by branched-chain amino acid aminotransferase: B6264_06405, B6264_21550.

Modules complete in this genome
* Valine/isoleucine biosynthesis, pyruvate => valine / 2-oxobutanoate => isoleucine (M00019)
* Serine biosynthesis, glycerate-3P => serine (M00020)
* Cysteine biosynthesis, serine => cysteine (M00021)
* Histidine biosynthesis, PRPP => histidine (M00026)
* Ornithine biosynthesis, glutamate => ornithine (M00028)
* Citrate cycle, first carbon oxidation, oxaloacetate => 2-oxoglutarate (M00010)
* Glycolysis, core module involving three-carbon compounds (M00002)
* PRPP biosynthesis, ribose-5P => PRPP (M00005)
* Pentose phosphate pathway, non-oxidative phase, fructose-6P => ribose-5P (M00007)
* Proline biosynthesis, glutamate => proline (M00015)
* Lysine biosynthesis, succinyl-DAP pathway, aspartate => lysine (M00016)
* Methionine biosynthesis, aspartate => homoserine => methionine (M00017)
* Threonine biosynthesis, aspartate => homoserine => threonine (M00018)
* Isoleucine biosynthesis, threonine => 2-oxobutanoate => isoleucine (M00570)
* Leucine biosynthesis, 2-oxoisovalerate => 2-oxoisocaproate (M00432)
* Arginine biosynthesis, ornithine => arginine (M00844)
